One subsystem of GCF_000154205.1_ASM15420v1_genomic (zimmmermann-kogadeeva-group/GEMsembler), a genome-scale metabolic model of an organism or community that the file does not name: 15 reactions and 3 genes.

reaction | equation | compartment | EC | gene rule | PMID
ATP:2'-deoxy-5-hydroxymethylcytidine-5'-diphosphate phosphotransferase | ATP + 2'-Deoxy-5-hydroxymethylcytidine-5'-diphosphate ⇌ ADP + 2'-Deoxy-5-hydroxymethylcytidine-5'-triphosphate | cytosol | 2.7.4.6 | - | -
ATP:UDP phosphotransferase | ATP + UDP ⇌ ADP + UTP | cytosol | 2.7.4.6 | - | -
ATP:GDP phosphotransferase | ATP + GDP ⇌ ADP + GTP | cytosol | 2.7.4.6 | - | -
ATP:nucleoside-diphosphate phosphotransferase | ATP + NDP ⇌ ADP + NTP | cytosol | 2.7.4.6 | - | -
ATP:GTP 3'-diphosphotransferase | ATP + GTP → 2 H+ + AMP + Guanosine 5'-triphosphate,3'-diphosphate | cytosol | 2.7.6.5 | NZ_DS362220.1_285041_287179 or NZ_DS362243.1_171943_169910 | -
ATP:CDP phosphotransferase | ATP + CDP ⇌ ADP + CTP | cytosol | 2.7.4.6 | - | -
ATP:IDP phosphotransferase | ATP + IDP ⇌ ADP + ITP | cytosol | 2.7.4.6 | - | -
ATP:dADP phosphotransferase | ATP + dADP ⇌ ADP + dATP | cytosol | 2.7.4.6 | - | -
ATP:dGDP phosphotransferase | ATP + dGDP ⇌ ADP + dGTP | cytosol | 2.7.4.6 | - | -
ATP:dTDP phosphotransferase | ATP + dTDP ⇌ ADP + TTP | cytosol | 2.7.4.6 | - | -
ATP:dCDP phosphotransferase | ATP + dCDP ⇌ ADP + dCTP | cytosol | 2.7.4.6 | - | -
ATP:dUDP phosphotransferase | ATP + dUDP ⇌ ADP + dUTP | cytosol | 2.7.4.6 | - | -
ATP:dIDP phosphotransferase | ATP + dIDP ⇌ ADP + dITP | cytosol | 2.7.4.6 | - | -
GDP diphosphokinase | ATP + GDP → 2 H+ + AMP + Guanosine 3',5'-bis(diphosphate) | cytosol | 2.7.6.5 | NZ_DS362220.1_285041_287179 or NZ_DS362243.1_171943_169910 | -
guanosine-3',5'-bis(diphosphate) 3'-diphosphohydrolase | H2O + Guanosine 3',5'-bis(diphosphate) → PPi + GDP | cytosol | 3.1.7.2 | NZ_DS362220.1_285041_287179 or NZ_DS362243.1_172072_169907 | -

Genes: NZ_DS362220.1_285041_287179, NZ_DS362243.1_172072_169907, NZ_DS362243.1_171943_169910

Subsystem: ppGpp biosynthesis